# Aminobenzoate degradation - Mesorhizobium sp. PAMC28654
KEGG pathway mesi00627
Organism: Mesorhizobium sp. PAMC28654 (Prokaryotes > Bacteria > Alphaproteobacteria > Mesorhizobium)
Genes are placed on KEGG's reference pathway by orthology. The organism may not use every step.
Only part of this genome's gene assignments is listed here.
Class: Metabolism > Xenobiotics biodegradation and metabolism

Reactions
- Anthranilate => Anthraniloyl-CoA. ATP + Anthranilate + CoA <=> AMP + Diphosphate + Anthraniloyl-CoA (R00982, EC 6.2.1.32). Catalysed by 2-aminobenzoate-CoA ligase: LGH82_03000.
- Crotonoyl-CoA => (S)-3-Hydroxybutanoyl-CoA. (S)-3-Hydroxybutanoyl-CoA <=> Crotonoyl-CoA + H2O (R03026, EC 4.2.1.17). Catalysed by enoyl-CoA hydratase: LGH82_14355.
- Benzonitrile => Benzamide. Benzonitrile + H2O <=> Benzamide (R05596, EC 4.2.1.84). Catalysed by nitrile hydratase subunit alpha: nthA (LGH82_32935); nitrile hydratase subunit beta: nthB (LGH82_32940).
- Benzamide => Benzoate. Benzamide + H2O <=> Benzoate + Ammonia (R05590, EC 3.5.1.4). Catalysed by amidase: LGH82_15300, LGH82_19895, LGH82_29620.
